2047.689 (emmamglass/PATHGENN): Lysine biosynthesis
Organism: Rothia dentocariosa
8 reactions and 11 genes.
The model file names no subsystems; reactions are grouped by the subsystem or pathway that their identifiers have in BiGG, VMH, KEGG or MetaCyc, so a group may be only a fragment of its pathway.
Identifiers like rdn:HMPREF0733_10133 are KEGG genes, often of other species, which seem to stand in for this genome's matching genes.

reaction | equation | compartment | EC | gene rule | PMID
Succinyl-Coa:2,3,4,5-Tetrahydropyridine-2,6-Dicarboxylate N-Succinyltransferase | Succinyl-CoA + tetrahydrodipicolinate + H2O ⇌ N-Succinyl-L-2-amino-6-oxopimelate + CoA | cytosol | 2.3.1.117 | rdn:HMPREF0733_10133 | -
N-Succinyl-LL-2,6-diaminoheptanedioate amidohydrolase | N-Succinyl-L-2,6-diaminopimelate + H2O ⇌ Succinate + LL-2,6-Diaminopimelate | cytosol | 3.5.1.18 | rdn:HMPREF0733_10132 or sgg:SGGBAA2069_c18030 | -
DAPE | LL-2,6-Diaminopimelate ⇌ meso-2,6-Diaminopimelate | cytosol | 5.1.1.7 | rdn:HMPREF0733_11585 | -
DAP-decarboxylase | meso-2,6-Diaminopimelate + H+ → L-Lysine + CO2 | cytosol | 4.1.1.20 | rdn:HMPREF0733_11705 or caer:CSV91_01285 | -
Udp-N-Acetylmuramoyl-L-Alanyl-D-Glutamate:(L)-Meso-2,6-Diaminoheptanedioate Gamma-Ligase (Adp-Forming) | ATP + meso-2,6-Diaminopimelate + UDP-N-acetylmuramoyl-L-alanyl-D-glutamate → UDP-N-acetylmuramoyl-L-alanyl-D-gamma-glutamyl-meso-2-6-diaminopimelate + ADP + Phosphate + H+ | cytosol | 6.3.2.13 | smur:BWP33_05770 or rdn:HMPREF0733_11666 | -
UDP-N-acetylmuramoyl-L-alanyl-D-glutamyl-meso-2,6-diaminopimeloyl-D-alanyl-D-alanine synthetase | ATP + Ala-Ala + UDP-N-acetylmuramoyl-L-alanyl-D-gamma-glutamyl-meso-2-6-diaminopimelate ⇌ UDP-N-acetylmuramoyl-L-alanyl-D-glutamyl-6-carboxy-L-lysyl-D-alanyl- D-alanine + ADP + Phosphate + H+ | cytosol | 6.3.2.10, 6.3.2.15 | rdn:HMPREF0733_11667 or net:Neut_0907 | -
(S)-2,3,4,5-tetrahydropyridine-2,6-dicarboxylate:NAD(P)+ oxidoreductase | NAD + tetrahydrodipicolinate ⇌ Dihydrodipicolinate + NADH + H+ | cytosol | 1.3.1.26 | rdn:HMPREF0733_11570 | -
(S)-2,3,4,5-tetrahydropyridine-2,6-dicarboxylate:NAD(P)+ oxidoreductase | NADP + tetrahydrodipicolinate ⇌ NADPH + H+ + Dihydrodipicolinate | cytosol | 1.3.1.26 | rdn:HMPREF0733_11570 | -

Genes: rdn:HMPREF0733_10133, rdn:HMPREF0733_11705, caer:CSV91_01285, smur:BWP33_05770, rdn:HMPREF0733_11666, rdn:HMPREF0733_11667, net:Neut_0907, rdn:HMPREF0733_11585, rdn:HMPREF0733_10132, sgg:SGGBAA2069_c18030, rdn:HMPREF0733_11570